One subsystem of Lactobacillus oris strain J-1 (Tjmoutinho/Lactobacillus), a genome-scale metabolic model of Limosilactobacillus oris: 26 reactions and 36 genes.
The model file names no subsystems; reactions are grouped by the subsystem or pathway that their identifiers have in BiGG, VMH, KEGG or MetaCyc, so a group may be only a fragment of its pathway.

reaction | equation | compartment | EC | gene rule | PMID
Creatinine iminohydrolase | H2O + H+ + Creatinine ⇌ NH3 + N-Methylhydantoin | cytosol | 3.5.4.1, 3.5.4.21 | 1632_._6_._peg_._1023 or 1632_._6_._peg_._3102 | -
1-Pyrroline-4-hydroxy-2-carboxylate aminohydrolase (decyclizing) | NH3 + 2,5-Dioxopentanoate → H2O + H+ + 1-Pyrroline-4-hydroxy-2-carboxylate | cytosol | 3.5.4.22 | 1632_._6_._peg_._1021 or 1632_._6_._peg_._3100 | -
gamma-glutamyl-gamma aminobutyric acid dehydrogenase | H2O + NADP + gamma-glutamyl-gamma-butyraldehyde → NADPH + 2 H+ + gamma-Glutamyl-GABA | cytosol | 1.2.1.- | 1632_._6_._peg_._3019 or 1632_._6_._peg_._3193 | -
L-Arginine iminohydrolase | H2O + L-Arginine → NH3 + Citrulline | cytosol | 3.5.3.6 | 1632_._6_._peg_._1595 or 1632_._6_._peg_._1595 | -
N2-Acetyl-L-ornithine:2-oxoglutarate aminotransferase | 2-Oxoglutarate + N-Acetylornithine ⇌ L-Glutamate + 2-Acetamido-5-oxopentanoate | cytosol | 2.6.1.11 | 1632_._6_._peg_._1114 | -
ATP:L-glutamate 5-phosphotransferase | ATP + L-Glutamate ⇌ ADP + L-Glutamyl 5-phosphate | cytosol | 2.7.2.11 | 1632_._6_._peg_._2483 | -
L-glutamate-5-semialdehyde:NADP+ 5-oxidoreductase (phosphorylating) | NADPH + H+ + L-Glutamyl 5-phosphate → NADP + Phosphate + L-Glutamate5-semialdehyde | cytosol | 1.2.1.41 | 1632_._6_._peg_._2484 | -
L-glutamate 5-semialdehyde dehydratase (spontaneous) | L-Glutamate5-semialdehyde → H2O + H+ + 1-Pyrroline-5-carboxylate | cytosol | - | - | -
L-Proline:NADP+ 5-oxidoreductase | NADP + L-Proline ⇌ NADPH + 2 H+ + 1-Pyrroline-5-carboxylate | cytosol | 1.5.1.2 | 1632_._6_._peg_._2443 or 1632_._6_._peg_._913 | -
L-Proline:NAD+ 5-oxidoreductase | NAD + L-Proline ⇌ NADH + 2 H+ + 1-Pyrroline-5-carboxylate | cytosol | 1.5.1.2 | 1632_._6_._peg_._2443 or 1632_._6_._peg_._913 | -
Acetyl-CoA:L-glutamate N-acetyltransferase | Acetyl-CoA + L-Glutamate → CoA + H+ + N-Acetyl-L-glutamate | cytosol | 2.3.1.1 | 1632_._6_._peg_._1112 or 1632_._6_._peg_._3137 or 1632_._6_._peg_._3138 | -
N2-Acetyl-L-ornithine:L-glutamate N-acetyltransferase | L-Glutamate + N-Acetylornithine ⇌ Ornithine + N-Acetyl-L-glutamate | cytosol | 2.3.1.35 | 1632_._6_._peg_._1112 or 1632_._6_._peg_._3137 or 1632_._6_._peg_._3138 | -
L-ornithine carboxy-lyase (putrescine-forming) | Ornithine + H+ → CO2 + Putrescine | cytosol | 4.1.1.17 | 1632_._6_._peg_._3312 or (1632_._6_._peg_._3025 or 1632_._6_._peg_._728) | -
N2-Acetyl-L-ornithine amidohydrolase | H2O + N-Acetylornithine ⇌ Acetate + Ornithine | cytosol | 3.5.1.14, 3.5.1.16 | 1632_._6_._peg_._370 | -
L-Arginine:4-aminobutanoate amidinotransferase | L-Arginine + GABA ⇌ Ornithine + 4-Guanidinobutanoate | cytosol | 2.1.4.1 | 1632_._6_._peg_._2049 or 1632_._6_._peg_._3219 | -
Carbamoyl-phosphate:L-ornithine carbamoyltransferase | Ornithine + Carbamoylphosphate → Phosphate + H+ + Citrulline | cytosol | 2.1.3.3 | 1632_._6_._peg_._1597 | -
4-Guanidinobutanoate amidinohydrolase | H2O + 4-Guanidinobutanoate ⇌ Urea + GABA | cytosol | 3.5.3.7 | 1632_._6_._peg_._2967 | -
ATP:N-acetyl-L-glutamate 5-phosphotransferase | ATP + N-Acetyl-L-glutamate ⇌ ADP + n-acetylglutamyl-phosphate | cytosol | 2.7.2.8 | 1632_._6_._peg_._1113 or 1632_._6_._peg_._1113 | -
N-acetyl-L-glutamate-5-semialdehyde:NADP+ 5-oxidoreductase (phosphrylating) | NADPH + H+ + n-acetylglutamyl-phosphate → NADP + Phosphate + 2-Acetamido-5-oxopentanoate | cytosol | 1.2.1.38 | 1632_._6_._peg_._1111 or 1632_._6_._peg_._3136 | -
4-Guanidinobutanamide amidohydrolase | H2O + 4-Guanidinobutanamide → NH3 + 4-Guanidinobutanoate | cytosol | 3.5.1.4 | 1632_._6_._peg_._1552 or 1632_._6_._peg_._912 | -
L-Arginine amidinohydrolase | H2O + L-Arginine → Ornithine + Urea | cytosol | 3.5.3.1 | 1632_._6_._peg_._2156 or 1632_._6_._peg_._2157 or 1632_._6_._peg_._2158 | -
carbamoyl-phosphate:N2-acetyl-L-ornithine carbamoyltransferase | Carbamoylphosphate + N-Acetylornithine → Phosphate + H+ + N-Acetyl-L-citrulline | cytosol | 2.1.3.9 | 1632_._6_._peg_._2047 or 1632_._6_._peg_._2050 or 1632_._6_._peg_._3217 | -
4-aminobutanal:NAD+ 1-oxidoreductase | H2O + NAD + 4-Aminobutanal → NADH + 2 H+ + GABA | cytosol | 1.2.1.-, 1.2.1.19, 1.2.1.3 | (1632_._6_._peg_._3019 or 1632_._6_._peg_._3193) or 1632_._6_._peg_._977 | -
rxn05126 | H2O + NAD + gamma-glutamyl-gamma-butyraldehyde → NADH + 2 H+ + gamma-Glutamyl-GABA | cytosol | 1.2.1.- | 1632_._6_._peg_._3019 or 1632_._6_._peg_._3193 | -
N2-succinyl-L-arginine iminohydrolase (decarboxylating) | 2 H2O + 2 H+ + N2-Succinyl-L-arginine → CO2 + 2 NH3 + N2-Succinyl-L-ornithine | cytosol | 2.6.1.69, 3.5.3.23 | 1632_._6_._peg_._1595 | -
Urea-1-carboxylate amidohydrolase | H2O + 3 H+ + Allophanate → 2 CO2 + 2 NH3 | cytosol | 3.5.1.54 | 1632_._6_._peg_._2200 | -

Subsystem: Arginine and proline metabolism